UBIQUINONE AND OTHER TERPENOID-QUINONE SYNTHESIS in an organism or community that the file does not name
Subsystem of reduced_model_WT_P2_Bio141_with_exchange_reactions (LewisLabUCSD/iCHO3K), a genome-scale metabolic model of an organism or community that the file does not name. It holds 19 reactions and 7 genes.

reaction | equation | compartment | EC | gene rule | PMID
SQOR2m: Sulfide:quinone oxidoreductase, mitochondrial | 2 proton + ubiquinone-10 + reduced glutathione + hydrosulfide -> ubiquinol-10 + s-sulfanylglutathione | mitochondrion | - | Sqor | -
SQORm: Sulfide:quinone oxidoreductase, mitochondrial | ubiquinone-10 + hydrosulfide + hydrogen cyanide -> ubiquinol-10 + thiocyanate | mitochondrion | - | Sqor | -
34HPLFM: 3,4 Hydroxyphenyl lactate formation | proton + nicotinamide adenine dinucleotide - reduced + 3-(4-hydroxyphenyl)pyruvate -> nicotinamide adenine dinucleotide + 3 4 hydroxyphenyl lactate c9h9o4 | mitochondrion | 1.1.1.222, 1.1.1.237 | Mdh2 | -
T4HCINNMFM: 4-hydroxycinnamate formation | 3 4 hydroxyphenyl lactate c9h9o4 -> h2o + 4-Coumarate | mitochondrion | 4.2.1.- | - | -
COUCOAFm: p-coumaroyl-CoA formation | coenzyme a + atp c10h12n5o13p3 + 4-Coumarate -> amp c10h12n5o7p + diphosphate + p coumaroyl coa c30h38n7o18p3s1 | mitochondrion | 6.2.1.12 | - | -
4HBZCOAFm: 4-hydroxybenzoyl-CoA formation | h2o + coenzyme a + nicotinamide adenine dinucleotide + p coumaroyl coa c30h38n7o18p3s1 -> acetyl-coa + proton + nicotinamide adenine dinucleotide - reduced + 4 hydroxybenoyl coa c28h36n7o18p3s | mitochondrion | - | - | -
4HBZFm: 4-hydroxybenzoate formation | h2o + 4 hydroxybenoyl coa c28h36n7o18p3s -> coenzyme a + proton + 4-hydroxybenzoate | mitochondrion | 3.1.2.23 | - | -
HBZOPT10m: Hydroxybenzoate Decaprenyltransferase | all trans decaprenyl diphosphate + 4-hydroxybenzoate -> diphosphate + 3-decaprenyl-4-hydroxybenzoate | mitochondrion | 2.5.1.39 | Coq2 | -
3DPHBH2: Hydroxylation of 3-Decaprenyl-4-hydroxybenzoate (NADPH) | proton + o2 + nicotinamide adenine dinucleotide phosphate - reduced + 3-decaprenyl-4-hydroxybenzoate -> h2o + nicotinamide adenine dinucleotide phosphate + 3-decaprenyl-4,5-dihdydroxybenzoate | mitochondrion | - | Coq6 | -
DHDPBMTm: dihydroxydecaprenylbenzoate methyltransferase | s-adenosyl-l-methionine + 3-decaprenyl-4,5-dihdydroxybenzoate -> proton + s-adenosyl-l-homocysteine + 3-decaprenyl-4-hydroxy-5-methoxybenzoate | mitochondrion | - | Coq3 | -
DPHMBDCm: 3-Decaprenyl-4-hydroxy-5-methoxybenzoate decarboxylation | proton + 3-decaprenyl-4-hydroxy-5-methoxybenzoate -> co2 + 2-decaprenyl-6-methoxyphenol | mitochondrion | 4.1.1 | - | -
COQ6m: Ubiquinone biosynthesis monooxgenase COQ6 | o2 + 2-decaprenyl-6-methoxyphenol -> h2o + 2-decaprenyl-6-methoxy-1,4-benzoquinone | mitochondrion | - | Coq6 | -
COQ5m: Ubiquinone biosynthesis methyltransferase COQ5 | s-adenosyl-l-methionine + 2-decaprenyl-6-methoxy-1,4-benzoquinone -> proton + s-adenosyl-l-homocysteine + 2-decaprenyl-3-methyl-6-methoxy-1,4-benzoquinone | mitochondrion | - | Coq5 | -
COQ7m: Ubiquinone biosynthesis COQ7 | proton + o2 + nicotinamide adenine dinucleotide phosphate - reduced + 2-decaprenyl-3-methyl-6-methoxy-1,4-benzoquinone -> h2o + nicotinamide adenine dinucleotide phosphate + 2-decaprenyl-3-methyl-5-hydroxy-6-methoxy-1,4-benzoquinone | mitochondrion | - | Coq7 | -
COQ3m: methyltransferase COQ3 | s-adenosyl-l-methionine + 2-decaprenyl-3-methyl-5-hydroxy-6-methoxy-1,4-benzoquinone -> proton + ubiquinone-10 + s-adenosyl-l-homocysteine | mitochondrion | - | Coq3 | -
HMR_6907: HMR 6907 | 3 proton + o2 + nicotinamide adenine dinucleotide phosphate - reduced + 2-decaprenyl-6-methoxyphenol -> h2o + nicotinamide adenine dinucleotide phosphate + 2-methoxy-6-all trans-decaprenyl-2-methoxy-1,4-benzoquinol | mitochondrion | - | Coq6 | -
HMR_6908: 2-Methoxy-6-Polyprenyl-1, 4-Benzoquinol Methylase | s-adenosyl-l-methionine + 2-methoxy-6-all trans-decaprenyl-2-methoxy-1,4-benzoquinol -> proton + s-adenosyl-l-homocysteine + 6-methoxy-3-methyl-2-all-trans-decaprenyl-1,4-benzoquinol | mitochondrion | - | Coq5 | -
HMR_6909: HMR 6909 | proton + o2 + nicotinamide adenine dinucleotide phosphate - reduced + 6-methoxy-3-methyl-2-all-trans-decaprenyl-1,4-benzoquinol -> h2o + nicotinamide adenine dinucleotide phosphate + 3-demethylubiquinol-10 | mitochondrion | - | Coq7 | -
HMR_6910: 3-Demethylubiquinol 3-O-Methyltransferase | s-adenosyl-l-methionine + 3-demethylubiquinol-10 -> 3 proton + ubiquinol-10 + s-adenosyl-l-homocysteine | mitochondrion | - | Coq3 | -

Genes: Sqor, Mdh2, Coq6, Coq3, Coq5, Coq7, Coq2